One subsystem of blankName (saracardoso/Metabolic_Models), a genome-scale metabolic model of Homo sapiens: 4034 reactions and 586 genes (part 21 of 21).

3913. Transport of Sphingomyelin (D18:1/17:0), EC 2.3.1.13
   Sm (D18:1/17:0), Sphingomyelin [cytosol] → Sm (D18:1/17:0), Sphingomyelin [extracellular] Closed in the default model.

3914. Transport of Sphingomyelin (D18:1/17:0), Vescicular, EC 3.6.3.1
   Sm (D18:1/17:0), Sphingomyelin [extracellular] → Sm (D18:1/17:0), Sphingomyelin [cytosol]
   Evidence: PMID 11581500, 10856719

3915. Transport of Sphingomyelin (D18:1/17:0), Active, EC 3.6.3.44
   ATP [cytosol] + H2O [cytosol] + Sm (D18:1/17:0), Sphingomyelin [cytosol] → ADP [cytosol] + H+ [cytosol] + Pi [cytosol] + Sm (D18:1/17:0), Sphingomyelin [extracellular]
   Genes: ABCB1 or ABCC1

3916. Transport of Sphingomyelin (D18:1/18:0)
   Sm (D18:1/18:0), Sphingomyelin [cytosol] → Sm (D18:1/18:0), Sphingomyelin [extracellular] Closed in the default model.

3917. Transport of Sphingomyelin (D18:1/18:0), Vescicular
   Sm (D18:1/18:0), Sphingomyelin [extracellular] → Sm (D18:1/18:0), Sphingomyelin [cytosol]
   Evidence: PMID 11581500, 10856719

3918. Transport of Sphingomyelin (D18:1/18:0), Active, EC 3.6.3.44
   ATP [cytosol] + H2O [cytosol] + Sm (D18:1/18:0), Sphingomyelin [cytosol] → ADP [cytosol] + H+ [cytosol] + Pi [cytosol] + Sm (D18:1/18:0), Sphingomyelin [extracellular]
   Genes: ABCB1 or ABCC1

3919. Transport of Sphingomyelin (D18:1/18:1)
   Sm (D18:1/18:1), Sphingomyelin [cytosol] → Sm (D18:1/18:1), Sphingomyelin [extracellular] Closed in the default model.

3920. Transport of Sphingomyelin (D18:1/18:1), Vescicular
   Sm (D18:1/18:1), Sphingomyelin [extracellular] → Sm (D18:1/18:1), Sphingomyelin [cytosol]
   Evidence: PMID 11581500, 10856719

3921. Transport of Sphingomyelin (D18:1/18:1), Active, EC 3.6.3.44
   ATP [cytosol] + H2O [cytosol] + Sm (D18:1/18:1), Sphingomyelin [cytosol] → ADP [cytosol] + H+ [cytosol] + Pi [cytosol] + Sm (D18:1/18:1), Sphingomyelin [extracellular]
   Genes: ABCB1 or ABCC1

3922. Transport of Sphingomyelin (D18:1/20:0)
   Sm (D18:1/20:0), Sphingomyelin [cytosol] → Sm (D18:1/20:0), Sphingomyelin [extracellular] Closed in the default model.

3923. Transport of Sphingomyelin (D18:1/20:0), Vescicular
   Sm (D18:1/20:0), Sphingomyelin [extracellular] → Sm (D18:1/20:0), Sphingomyelin [cytosol]
   Evidence: PMID 11581500, 10856719

3924. Transport of Sphingomyelin (D18:1/20:0), Active, EC 3.6.3.44
   ATP [cytosol] + H2O [cytosol] + Sm (D18:1/20:0), Sphingomyelin [cytosol] → ADP [cytosol] + H+ [cytosol] + Pi [cytosol] + Sm (D18:1/20:0), Sphingomyelin [extracellular]
   Genes: ABCB1 or ABCC1

3925. Transport of Sphingomyelin (D18:1/20:1)
   Sm (D18:1/20:1), Sphingomyelin [cytosol] → Sm (D18:1/20:1), Sphingomyelin [extracellular] Closed in the default model.

3926. Transport of Sphingomyelin (D18:1/20:1), Vescicular
   Sm (D18:1/20:1), Sphingomyelin [extracellular] → Sm (D18:1/20:1), Sphingomyelin [cytosol]
   Evidence: PMID 11581500, 10856719

3927. Transport of Sphingomyelin (D18:1/20:1), Active, EC 3.6.3.44
   ATP [cytosol] + H2O [cytosol] + Sm (D18:1/20:1), Sphingomyelin [cytosol] → ADP [cytosol] + H+ [cytosol] + Pi [cytosol] + Sm (D18:1/20:1), Sphingomyelin [extracellular]
   Genes: ABCB1 or ABCC1

3928. Transport of Sphingomyelin (D18:1/21:0)
   Sm (D18:1/21:0), Sphingomyelin [cytosol] → Sm (D18:1/21:0), Sphingomyelin [extracellular] Closed in the default model.

3929. Transport of Sphingomyelin (D18:1/21:0), Vescicular
   Sm (D18:1/21:0), Sphingomyelin [extracellular] → Sm (D18:1/21:0), Sphingomyelin [cytosol]
   Evidence: PMID 11581500, 10856719

3930. Transport of Sphingomyelin (D18:1/21:0), Active, EC 3.6.3.44
   ATP [cytosol] + H2O [cytosol] + Sm (D18:1/21:0), Sphingomyelin [cytosol] → ADP [cytosol] + H+ [cytosol] + Pi [cytosol] + Sm (D18:1/21:0), Sphingomyelin [extracellular]
   Genes: ABCB1 or ABCC1

3931. Transport of Sphingomyelin (D18:1/22:0)
   Sm (D18:1/22:0), Sphingomyelin [cytosol] → Sm (D18:1/22:0), Sphingomyelin [extracellular] Closed in the default model.

3932. Transport of Sphingomyelin (D18:1/22:0), Vescicular Transport
   Sm (D18:1/22:0), Sphingomyelin [extracellular] → Sm (D18:1/22:0), Sphingomyelin [cytosol]
   Evidence: PMID 11581500, 10856719

3933. Transport of Sphingomyelin (D18:1/22:0), Active Transport, EC 3.6.3.44
   ATP [cytosol] + H2O [cytosol] + Sm (D18:1/22:0), Sphingomyelin [cytosol] → ADP [cytosol] + H+ [cytosol] + Pi [cytosol] + Sm (D18:1/22:0), Sphingomyelin [extracellular]
   Genes: ABCB1 or ABCC1

3934. Transport of Sphingomyelin (D18:1/22:1), EC 2.3.1.13
   Sm (D18:1/22:1), Sphingomyelin [cytosol] → Sm (D18:1/22:1), Sphingomyelin [extracellular] Closed in the default model.

3935. Transport of Sphingomyelin (D18:1/22:1), Vescicular
   Sm (D18:1/22:1), Sphingomyelin [extracellular] → Sm (D18:1/22:1), Sphingomyelin [cytosol]
   Evidence: PMID 11581500, 10856719

3936. Transport of Sphingomyelin (D18:1/22:1), Active, EC 3.6.3.44
   ATP [cytosol] + H2O [cytosol] + Sm (D18:1/22:1), Sphingomyelin [cytosol] → ADP [cytosol] + H+ [cytosol] + Pi [cytosol] + Sm (D18:1/22:1), Sphingomyelin [extracellular]
   Genes: ABCB1 or ABCC1

3937. Transport of Sphingomyelin (D18:1/23:0)
   Sm (D18:1/23:0), Sphingomyelin [cytosol] → Sm (D18:1/23:0), Sphingomyelin [extracellular] Closed in the default model.

3938. Transport of Sphingomyelin (D18:1/23:0), Vescicular
   Sm (D18:1/23:0), Sphingomyelin [extracellular] → Sm (D18:1/23:0), Sphingomyelin [cytosol]
   Evidence: PMID 11581500, 10856719

3939. Transport of Sphingomyelin (D18:1/23:0), Active, EC 3.6.3.44
   ATP [cytosol] + H2O [cytosol] + Sm (D18:1/23:0), Sphingomyelin [cytosol] → ADP [cytosol] + H+ [cytosol] + Pi [cytosol] + Sm (D18:1/23:0), Sphingomyelin [extracellular]
   Genes: ABCB1 or ABCC1

3940. Transport of Sphingomyelin (D18:0/24:0)
   Sm (D18:0/24:0), Sphingomyelin [cytosol] → Sm (D18:0/24:0), Sphingomyelin [extracellular] Closed in the default model.

3941. Transport of Sphingomyelin (D18:0/24:0), Vescicular Transport
   Sm (D18:0/24:0), Sphingomyelin [extracellular] → Sm (D18:0/24:0), Sphingomyelin [cytosol]
   Evidence: PMID 11581500, 10856719

3942. Transport of Sphingomyelin (D18:0/24:0), Active Transport, EC 3.6.3.44
   ATP [cytosol] + H2O [cytosol] + Sm (D18:0/24:0), Sphingomyelin [cytosol] → ADP [cytosol] + H+ [cytosol] + Pi [cytosol] + Sm (D18:0/24:0), Sphingomyelin [extracellular]
   Genes: ABCB1 or ABCC1

3943. Transport of Sphingomyelin (D18:0/25:0)
   Sm (D18:0/25:0), Sphingomyelin [cytosol] → Sm (D18:0/25:0), Sphingomyelin [extracellular] Closed in the default model.

3944. Transport of Sphingomyelin (D18:0/25:0), Vescicular Transport
   Sm (D18:0/25:0), Sphingomyelin [extracellular] → Sm (D18:0/25:0), Sphingomyelin [cytosol]
   Evidence: PMID 11581500, 10856719

3945. Transport of Sphingomyelin (D18:0/25:0), Active Transport, EC 3.6.3.44
   ATP [cytosol] + H2O [cytosol] + Sm (D18:0/25:0), Sphingomyelin [cytosol] → ADP [cytosol] + H+ [cytosol] + Pi [cytosol] + Sm (D18:0/25:0), Sphingomyelin [extracellular]
   Genes: ABCB1 or ABCC1

3946. Transport of 2-Hydroxy-Isocaproate, Extracellular, Uptake, EC 3.6.3.44
   2-Hydroxy-Isocaproate [extracellular] → 2-Hydroxy-Isocaproate [cytosol] Closed in the default model.

3947. Transport of 2-Hydroxy-Isocaproate, Extracellular, Secretion
   2-Hydroxy-Isocaproate [cytosol] → 2-Hydroxy-Isocaproate [extracellular] Closed in the default model.

3948. Facilitated Diffusion via Aquaporin into Extracellular Space, EC 3.6.3.44
   methylamine [cytosol] ⇌ methylamine [extracellular]
   Genes: AQP8
   Evidence: PMID 15948717

3949. Transport via Proton Antiport (Ammonium Transporter Rh Type C Or Type B) into Extracellular Space
   H+ [cytosol] + methylamine [extracellular] → H+ [extracellular] + methylamine [cytosol]
   Genes: RHBG or RHCG Closed in the default model.

3950. Uptake via Octn2 Transporter into Extracellular Space
   Na+ [extracellular] + hexadecenoylcarnitine(9) [extracellular] → hexadecenoylcarnitine(9) [cytosol] + Na+ [cytosol]
   Genes: SLC1A5 or SLC22A5
   Evidence: PMID 9685390, 11306651 Closed in the default model.

3951. Passive Diffusion into Extracellular Space
   hexadecenoylcarnitine(9) [cytosol] ⇌ hexadecenoylcarnitine(9) [extracellular]
   Evidence: PMID 26037250

3952. Transport As Vitamin D
   calcitriol [extracellular] → calcitriol [cytosol]
   Genes: NPC1L1 or SCARB1 or CD36 Closed in the default model.

3953. Assumed Passive Diffusion into Extracellular Space
   calcitriol [cytosol] → calcitriol [extracellular]

3954. Transport of Apo B, Extracellular
   apoB100 [cytosol] → apoB100 [extracellular] Closed in the default model.

3955. Transport of Apo B, Extracellular
   apoB100 [extracellular] → apoB100 [cytosol] Closed in the default model.

3956. Transport of Apo C1, Extracellular
   apoC1 [cytosol] → apoC1 [extracellular]

3957. Transport of Apo C1, Extracellular
   apoC1 [extracellular] → apoC1 [cytosol] Closed in the default model.

3958. Transport of Apo C2, Extracellular
   apoC2 [cytosol] → apoC2 [extracellular] Closed in the default model.

3959. Transport of Apo C2, Extracellular
   apoC2 [extracellular] → apoC2 [cytosol] Closed in the default model.

3960. Transport of Apo C3, Extracellular
   apoC3 [cytosol] → apoC3 [extracellular] Closed in the default model.

3961. Transport of Apo C3, Extracellular
   apoC3 [extracellular] → apoC3 [cytosol] Closed in the default model.

3962. Transport of Apo E, Extracellular
   apoE [cytosol] → apoE [extracellular]

3963. Transport of Apo E, Extracellular
   apoE [extracellular] → apoE [cytosol] Closed in the default model.

3964. 12-Dehydrocholic acid ABC bile acid transporter
   ATP [cytosol] + H2O [cytosol] + 12-Dehydrocholic acid; 12-Oxodeoxycholic acid; 12oxo-3alpha,7alpha-Dihydroxy-5beta-cholan-24-oic acid [cytosol] → ADP [cytosol] + H+ [cytosol] + Pi [cytosol] + 12-Dehydrocholic acid; 12-Oxodeoxycholic acid; 12oxo-3alpha,7alpha-Dihydroxy-5beta-cholan-24-oic acid [extracellular]
   Genes: ABCC2 or ABCB11 or ABCC3 or ABCC4
   Evidence: PMID 25210150, 26579438, 23506869 Closed in the default model.

3965. 12-Dehydrocholic acid transport via bicarbonate countertransport
   HCO3- [cytosol] + 12-Dehydrocholic acid; 12-Oxodeoxycholic acid; 12oxo-3alpha,7alpha-Dihydroxy-5beta-cholan-24-oic acid [extracellular] → HCO3- [extracellular] + 12-Dehydrocholic acid; 12-Oxodeoxycholic acid; 12oxo-3alpha,7alpha-Dihydroxy-5beta-cholan-24-oic acid [cytosol]
   Genes: SLCO1B3 or SLCO1B1 or SLC51A or SLC51B
   Evidence: PMID 25210150, 26579438 Closed in the default model.

3966. 12-Dehydrocholic acid transport via sodium cotransport
   2 Na+ [extracellular] + 12-Dehydrocholic acid; 12-Oxodeoxycholic acid; 12oxo-3alpha,7alpha-Dihydroxy-5beta-cholan-24-oic acid [extracellular] → 2 Na+ [cytosol] + 12-Dehydrocholic acid; 12-Oxodeoxycholic acid; 12oxo-3alpha,7alpha-Dihydroxy-5beta-cholan-24-oic acid [cytosol]
   Genes: SLC10A1 or SLC10A2
   Evidence: PMID 25210150, 26579438 Closed in the default model.

3967. 3-Dehydrochenodeoxycholic acid ABC bile acid transporter
   ATP [cytosol] + H2O [cytosol] + 3-Dehydrochenodeoxychollyc acid; 7oxo-3alpha-hydroxy-5beta-cholan-24-oic acid [cytosol] → ADP [cytosol] + H+ [cytosol] + Pi [cytosol] + 3-Dehydrochenodeoxychollyc acid; 7oxo-3alpha-hydroxy-5beta-cholan-24-oic acid [extracellular]
   Genes: ABCC2 or ABCB11 or ABCC3 or ABCC4
   Evidence: PMID 25210150, 26579438, 23506869 Closed in the default model.

3968. 3-Dehydrochenodeoxycholic acid transport via bicarbonate countertransport
   HCO3- [cytosol] + 3-Dehydrochenodeoxychollyc acid; 7oxo-3alpha-hydroxy-5beta-cholan-24-oic acid [extracellular] → HCO3- [extracellular] + 3-Dehydrochenodeoxychollyc acid; 7oxo-3alpha-hydroxy-5beta-cholan-24-oic acid [cytosol]
   Genes: SLCO1B3 or SLCO1B1 or SLC51A or SLC51B
   Evidence: PMID 25210150, 26579438 Closed in the default model.

3969. 3-Dehydrochenodeoxycholic acid transport via sodium cotransport
   2 Na+ [extracellular] + 3-Dehydrochenodeoxychollyc acid; 7oxo-3alpha-hydroxy-5beta-cholan-24-oic acid [extracellular] → 2 Na+ [cytosol] + 3-Dehydrochenodeoxychollyc acid; 7oxo-3alpha-hydroxy-5beta-cholan-24-oic acid [cytosol]
   Genes: SLC10A1 or SLC10A2
   Evidence: PMID 25210150, 26579438 Closed in the default model.

3970. 3-Dehydrocholic acid  ABC bile acid transporter
   ATP [cytosol] + H2O [cytosol] + 3-Dehydrocholic acid; 3oxo-7alpha,12alpha-Dihydroxy-5beta-cholan-24-oic acid [cytosol] → ADP [cytosol] + H+ [cytosol] + Pi [cytosol] + 3-Dehydrocholic acid; 3oxo-7alpha,12alpha-Dihydroxy-5beta-cholan-24-oic acid [extracellular]
   Genes: ABCC2 or ABCB11 or ABCC3 or ABCC4
   Evidence: PMID 25210150, 26579438, 23506869 Closed in the default model.

3971. 3-Dehydrocholic acid  transport via bicarbonate countertransport
   HCO3- [cytosol] + 3-Dehydrocholic acid; 3oxo-7alpha,12alpha-Dihydroxy-5beta-cholan-24-oic acid [extracellular] → HCO3- [extracellular] + 3-Dehydrocholic acid; 3oxo-7alpha,12alpha-Dihydroxy-5beta-cholan-24-oic acid [cytosol]
   Genes: SLCO1B3 or SLCO1B1 or SLC51A or SLC51B
   Evidence: PMID 25210150, 26579438 Closed in the default model.

3972. 3-Dehydrocholic acid  transport via sodium cotransport
   2 Na+ [extracellular] + 3-Dehydrocholic acid; 3oxo-7alpha,12alpha-Dihydroxy-5beta-cholan-24-oic acid [extracellular] → 2 Na+ [cytosol] + 3-Dehydrocholic acid; 3oxo-7alpha,12alpha-Dihydroxy-5beta-cholan-24-oic acid [cytosol]
   Genes: SLC10A1 or SLC10A2
   Evidence: PMID 25210150, 26579438 Closed in the default model.

3973. 3-dehydro-deoxycholic acid ABC bile acid transporter
   ATP [cytosol] + H2O [cytosol] + 3-dehydro-Deoxycholate [cytosol] → ADP [cytosol] + H+ [cytosol] + Pi [cytosol] + 3-dehydro-Deoxycholate [extracellular]
   Genes: ABCC2 or ABCB11 or ABCC3
   Evidence: PMID 25210150, 26579438 Closed in the default model.

3974. 3-dehydro-deoxycholic acid transport via bicarbonate countertransport
   HCO3- [cytosol] + 3-dehydro-Deoxycholate [extracellular] → HCO3- [extracellular] + 3-dehydro-Deoxycholate [cytosol]
   Genes: SLCO1B3 or SLCO1B1 or SLC51A or SLC51B
   Evidence: PMID 25210150, 26579438 Closed in the default model.

3975. 3-dehydro-deoxycholic acid transport via sodium cotransport
   2 Na+ [extracellular] + 3-dehydro-Deoxycholate [extracellular] → 2 Na+ [cytosol] + 3-dehydro-Deoxycholate [cytosol]
   Genes: SLC10A1 or SLC10A2
   Evidence: PMID 25210150, 26579438 Closed in the default model.

3976. 3-dehydro-lithocholic acid ABC bile acid transporter
   ATP [cytosol] + H2O [cytosol] + 3-dehydro-Lithocholate [cytosol] → ADP [cytosol] + H+ [cytosol] + Pi [cytosol] + 3-dehydro-Lithocholate [extracellular]
   Genes: ABCC2 or ABCB11 or ABCC3
   Evidence: PMID 25210150, 26579438 Closed in the default model.

3977. 3-dehydro-lithocholic acid transport via bicarbonate countertransport
   HCO3- [cytosol] + 3-dehydro-Lithocholate [extracellular] → HCO3- [extracellular] + 3-dehydro-Lithocholate [cytosol]
   Genes: SLCO1B3 or SLCO1B1 or SLC51A or SLC51B
   Evidence: PMID 25210150, 26579438 Closed in the default model.

3978. 3-dehydro-lithocholic acid transport via sodium cotransport
   2 Na+ [extracellular] + 3-dehydro-Lithocholate [extracellular] → 2 Na+ [cytosol] + 3-dehydro-Lithocholate [cytosol]
   Genes: SLC10A1 or SLC10A2
   Evidence: PMID 25210150, 26579438 Closed in the default model.

3979. 7-Dehydrochenodeoxycholic acid ABC bile acid transporter
   ATP [cytosol] + H2O [cytosol] + 7-Dehydrochenodeoxycholic acid; 7oxo-3alpha-hydroxy-5beta-cholan-24-oic acid [cytosol] → ADP [cytosol] + H+ [cytosol] + Pi [cytosol] + 7-Dehydrochenodeoxycholic acid; 7oxo-3alpha-hydroxy-5beta-cholan-24-oic acid [extracellular]
   Genes: ABCC2 or ABCB11 or ABCC3 or ABCC4
   Evidence: PMID 25210150, 26579438, 23506869 Closed in the default model.

3980. 7-Dehydrochenodeoxycholic acid transport via bicarbonate countertransport
   HCO3- [cytosol] + 7-Dehydrochenodeoxycholic acid; 7oxo-3alpha-hydroxy-5beta-cholan-24-oic acid [extracellular] → HCO3- [extracellular] + 7-Dehydrochenodeoxycholic acid; 7oxo-3alpha-hydroxy-5beta-cholan-24-oic acid [cytosol]
   Genes: SLCO1B3 or SLCO1B1 or SLC51A or SLC51B
   Evidence: PMID 25210150, 26579438 Closed in the default model.

3981. 7-Dehydrochenodeoxycholic acid transport via sodium cotransport
   2 Na+ [extracellular] + 7-Dehydrochenodeoxycholic acid; 7oxo-3alpha-hydroxy-5beta-cholan-24-oic acid [extracellular] → 2 Na+ [cytosol] + 7-Dehydrochenodeoxycholic acid; 7oxo-3alpha-hydroxy-5beta-cholan-24-oic acid [cytosol]
   Genes: SLC10A1 or SLC10A2
   Evidence: PMID 25210150, 26579438 Closed in the default model.

3982. 7-Dehydrocholic acid ABC bile acid transporter
   ATP [cytosol] + H2O [cytosol] + 7-Dehydrocholic acid; 7-Oxodeoxycholic acid; 7oxo-3alpha,12alpha-Dihydroxy-5beta-cholan-24-oic acid [cytosol] → ADP [cytosol] + H+ [cytosol] + Pi [cytosol] + 7-Dehydrocholic acid; 7-Oxodeoxycholic acid; 7oxo-3alpha,12alpha-Dihydroxy-5beta-cholan-24-oic acid [extracellular]
   Genes: ABCC2 or ABCB11 or ABCC3 or ABCC4
   Evidence: PMID 25210150, 26579438, 23506869 Closed in the default model.

3983. 7-Dehydrocholic acid transport via bicarbonate countertransport
   HCO3- [cytosol] + 7-Dehydrocholic acid; 7-Oxodeoxycholic acid; 7oxo-3alpha,12alpha-Dihydroxy-5beta-cholan-24-oic acid [extracellular] → HCO3- [extracellular] + 7-Dehydrocholic acid; 7-Oxodeoxycholic acid; 7oxo-3alpha,12alpha-Dihydroxy-5beta-cholan-24-oic acid [cytosol]
   Genes: SLCO1B3 or SLCO1B1 or SLC51A or SLC51B
   Evidence: PMID 25210150, 26579438 Closed in the default model.

3984. 7-Dehydrocholic acid transport via sodium cotransport
   2 Na+ [extracellular] + 7-Dehydrocholic acid; 7-Oxodeoxycholic acid; 7oxo-3alpha,12alpha-Dihydroxy-5beta-cholan-24-oic acid [extracellular] → 2 Na+ [cytosol] + 7-Dehydrocholic acid; 7-Oxodeoxycholic acid; 7oxo-3alpha,12alpha-Dihydroxy-5beta-cholan-24-oic acid [cytosol]
   Genes: SLC10A1 or SLC10A2
   Evidence: PMID 25210150, 26579438 Closed in the default model.

3985. Cholic acid 3-sulfate ABC bile acid transporter
   ATP [cytosol] + H2O [cytosol] + Cholic acid 3-sulfate [cytosol] → ADP [cytosol] + H+ [cytosol] + Pi [cytosol] + Cholic acid 3-sulfate [extracellular]
   Genes: ABCC2 or ABCC3 or ABCG2 or ABCC4
   Evidence: PMID 19131563, 25210150 Closed in the default model.

3986. Cholic acid 3-sulfate transport via bicarbonate countertransport
   HCO3- [cytosol] + Cholic acid 3-sulfate [extracellular] → HCO3- [extracellular] + Cholic acid 3-sulfate [cytosol]
   Genes: SLCO1B3 or SLCO1B1
   Evidence: PMID 19131563 Closed in the default model.

3987. Coprostanol ABC bile acid transporter
   ATP [cytosol] + H2O [cytosol] + Coprostanol [cytosol] → ADP [cytosol] + H+ [cytosol] + Pi [cytosol] + Coprostanol [extracellular]
   Genes: ABCC2 or ABCB11 or ABCC3 or ABCC4
   Evidence: PMID 25210150, 26579438, 23506869 Closed in the default model.

3988. Coprostanol transport via bicarbonate countertransport
   HCO3- [cytosol] + Coprostanol [extracellular] → HCO3- [extracellular] + Coprostanol [cytosol]
   Genes: SLCO1B3 or SLCO1B1 or SLC51A or SLC51B
   Evidence: PMID 25210150, 26579438 Closed in the default model.

3989. Coprostanol transport via sodium cotransport
   2 Na+ [extracellular] + Coprostanol [extracellular] → 2 Na+ [cytosol] + Coprostanol [cytosol]
   Genes: SLC10A1 or SLC10A2
   Evidence: PMID 25210150, 26579438 Closed in the default model.

3990. Deoxycholic acid 3-sulfate ABC bile acid transporter
   ATP [cytosol] + H2O [cytosol] + Deoxycholic acid 3-sulfate [cytosol] → ADP [cytosol] + H+ [cytosol] + Pi [cytosol] + Deoxycholic acid 3-sulfate [extracellular]
   Genes: ABCC2 or ABCC3 or ABCG2 or ABCC4
   Evidence: PMID 19131563, 25210150 Closed in the default model.

3991. Deoxycholic acid 3-sulfate transport via bicarbonate countertransport
   HCO3- [cytosol] + Deoxycholic acid 3-sulfate [extracellular] → HCO3- [extracellular] + Deoxycholic acid 3-sulfate [cytosol]
   Genes: SLCO1B3 or SLCO1B1
   Evidence: PMID 19131563 Closed in the default model.

3992. Glycocholic acid 3-sulfate ABC bile acid transporter
   ATP [cytosol] + H2O [cytosol] + Glycocholic acid 3-sulfate [cytosol] → ADP [cytosol] + H+ [cytosol] + Pi [cytosol] + Glycocholic acid 3-sulfate [extracellular]
   Genes: ABCC2 or ABCC3 or ABCG2 or ABCC4
   Evidence: PMID 19131563, 25210150 Closed in the default model.

3993. Glycocholic acid 3-sulfate transport via bicarbonate countertransport
   HCO3- [cytosol] + Glycocholic acid 3-sulfate [extracellular] → HCO3- [extracellular] + Glycocholic acid 3-sulfate [cytosol]
   Genes: SLCO1B3 or SLCO1B1
   Evidence: PMID 19131563 Closed in the default model.

3994. Glycochenodeoxycholic acid 3-sulfate ABC bile acid transporter
   ATP [cytosol] + H2O [cytosol] + Glycochenodeoxycholic acid 3-sulfate [cytosol] → ADP [cytosol] + H+ [cytosol] + Pi [cytosol] + Glycochenodeoxycholic acid 3-sulfate [extracellular]
   Genes: ABCC2 or ABCC3 or ABCG2 or ABCC4
   Evidence: PMID 19131563, 25210150 Closed in the default model.

3995. Glycochenodeoxycholic acid 3-sulfate via bicarbonate countertransport
   HCO3- [cytosol] + Glycochenodeoxycholic acid 3-sulfate [extracellular] → HCO3- [extracellular] + Glycochenodeoxycholic acid 3-sulfate [cytosol]
   Genes: SLCO1B3 or SLCO1B1
   Evidence: PMID 19131563 Closed in the default model.

3996. Glycodeoxycholic acid 3-sulfate ABC bile acid transporter
   ATP [cytosol] + H2O [cytosol] + Glycodeoxycholic acid 3-sulfate [cytosol] → ADP [cytosol] + H+ [cytosol] + Pi [cytosol] + Glycodeoxycholic acid 3-sulfate [extracellular]
   Genes: ABCC2 or ABCC3 or ABCG2 or ABCC4
   Evidence: PMID 19131563, 25210150 Closed in the default model.

3997. Glycodeoxycholic acid 3-sulfate via bicarbonate countertransport
   HCO3- [cytosol] + Glycodeoxycholic acid 3-sulfate [extracellular] → HCO3- [extracellular] + Glycodeoxycholic acid 3-sulfate [cytosol]
   Genes: SLCO1B3 or SLCO1B1
   Evidence: PMID 19131563 Closed in the default model.

3998. Glycoursodeoxycholic acid 3-sulfate ABC bile acid transporter
   ATP [cytosol] + H2O [cytosol] + Glycoursodeoxycholic acid 3-sulfate [cytosol] → ADP [cytosol] + H+ [cytosol] + Pi [cytosol] + Glycoursodeoxycholic acid 3-sulfate [extracellular]
   Genes: ABCC2 or ABCC3 or ABCG2 or ABCC4
   Evidence: PMID 19131563, 25210150 Closed in the default model.

3999. Glycoursodeoxycholic acid 3-sulfate via bicarbonate countertransport
   HCO3- [cytosol] + Glycoursodeoxycholic acid 3-sulfate [extracellular] → HCO3- [extracellular] + Glycoursodeoxycholic acid 3-sulfate [cytosol]
   Genes: SLCO1B3 or SLCO1B1
   Evidence: PMID 19131563 Closed in the default model.

4000. hyocholic acid ABC bile acid transporter
   ATP [cytosol] + H2O [cytosol] + Hyocholic acid; gamma-Muricholate [cytosol] → ADP [cytosol] + H+ [cytosol] + Pi [cytosol] + Hyocholic acid; gamma-Muricholate [extracellular]
   Genes: ABCC2 or ABCB11 or ABCC3
   Evidence: PMID 25210150, 26579438 Closed in the default model.

4001. hyocholic acid transport via bicarbonate countertransport
   HCO3- [cytosol] + Hyocholic acid; gamma-Muricholate [extracellular] → HCO3- [extracellular] + Hyocholic acid; gamma-Muricholate [cytosol]
   Genes: SLCO1B3 or SLCO1B1 or SLC51A or SLC51B
   Evidence: PMID 25210150, 26579438 Closed in the default model.

4002. Bile salt transport (hyocholic acid)
   Hyocholic acid; gamma-Muricholate [cytosol] → Hyocholic acid; gamma-Muricholate [endoplasmic reticulum]
   Evidence: PMID 15975683 Closed in the default model.

4003. hyocholic acid transport via sodium cotransport
   2 Na+ [extracellular] + Hyocholic acid; gamma-Muricholate [extracellular] → 2 Na+ [cytosol] + Hyocholic acid; gamma-Muricholate [cytosol]
   Genes: SLC10A1 or SLC10A2
   Evidence: PMID 25210150, 26579438 Closed in the default model.

4004. Isochenodeoxycholic acid ABC bile acid transporter
   ATP [cytosol] + H2O [cytosol] + Isochenodeoxycholic acid; 3beta,7alpha-Dihydroxy-5beta-cholanic acid [cytosol] → ADP [cytosol] + H+ [cytosol] + Pi [cytosol] + Isochenodeoxycholic acid; 3beta,7alpha-Dihydroxy-5beta-cholanic acid [extracellular]
   Genes: ABCC2 or ABCB11 or ABCC3 or ABCC4
   Evidence: PMID 25210150, 26579438, 23506869 Closed in the default model.

4005. Isochenodeoxycholic acid transport via bicarbonate countertransport
   HCO3- [cytosol] + Isochenodeoxycholic acid; 3beta,7alpha-Dihydroxy-5beta-cholanic acid [extracellular] → HCO3- [extracellular] + Isochenodeoxycholic acid; 3beta,7alpha-Dihydroxy-5beta-cholanic acid [cytosol]
   Genes: SLCO1B3 or SLCO1B1 or SLC51A or SLC51B
   Evidence: PMID 25210150, 26579438 Closed in the default model.

4006. Isochenodeoxycholic acid transport via sodium cotransport
   2 Na+ [extracellular] + Isochenodeoxycholic acid; 3beta,7alpha-Dihydroxy-5beta-cholanic acid [extracellular] → 2 Na+ [cytosol] + Isochenodeoxycholic acid; 3beta,7alpha-Dihydroxy-5beta-cholanic acid [cytosol]
   Genes: SLC10A1 or SLC10A2
   Evidence: PMID 25210150, 26579438 Closed in the default model.

4007. Isocholic acid ABC bile acid transporter
   ATP [cytosol] + H2O [cytosol] + Isochenodeoxycholic acid; 3beta,7alpha,12alpha-Trihydroxy-5beta-cholanic acid [cytosol] → ADP [cytosol] + H+ [cytosol] + Pi [cytosol] + Isochenodeoxycholic acid; 3beta,7alpha,12alpha-Trihydroxy-5beta-cholanic acid [extracellular]
   Genes: ABCC2 or ABCB11 or ABCC3 or ABCC4
   Evidence: PMID 25210150, 26579438, 23506869 Closed in the default model.

4008. Isocholic acid transport via bicarbonate countertransport
   HCO3- [cytosol] + Isochenodeoxycholic acid; 3beta,7alpha,12alpha-Trihydroxy-5beta-cholanic acid [extracellular] → HCO3- [extracellular] + Isochenodeoxycholic acid; 3beta,7alpha,12alpha-Trihydroxy-5beta-cholanic acid [cytosol]
   Genes: SLCO1B3 or SLCO1B1 or SLC51A or SLC51B
   Evidence: PMID 25210150, 26579438 Closed in the default model.

4009. Isocholic acid transport via sodium cotransport
   2 Na+ [extracellular] + Isochenodeoxycholic acid; 3beta,7alpha,12alpha-Trihydroxy-5beta-cholanic acid [extracellular] → 2 Na+ [cytosol] + Isochenodeoxycholic acid; 3beta,7alpha,12alpha-Trihydroxy-5beta-cholanic acid [cytosol]
   Genes: SLC10A1 or SLC10A2
   Evidence: PMID 25210150, 26579438 Closed in the default model.

4010. Lithocholic acid 3-sulfate ABC bile acid transporter
   ATP [cytosol] + H2O [cytosol] + Lithocholic acid 3-sulfate [cytosol] → ADP [cytosol] + H+ [cytosol] + Pi [cytosol] + Lithocholic acid 3-sulfate [extracellular]
   Genes: ABCC2 or ABCC3 or ABCG2 or ABCC4
   Evidence: PMID 19131563, 25210150 Closed in the default model.

4011. Lithocholic acid 3-sulfate transport via bicarbonate countertransport
   HCO3- [cytosol] + Lithocholic acid 3-sulfate [extracellular] → HCO3- [extracellular] + Lithocholic acid 3-sulfate [cytosol]
   Genes: SLCO1B3 or SLCO1B1
   Evidence: PMID 19131563 Closed in the default model.

4012. Taurocholic acid 3-sulfate ABC bile acid transporter
   ATP [cytosol] + H2O [cytosol] + Taurocholic acid 3-sulfate [cytosol] → ADP [cytosol] + H+ [cytosol] + Pi [cytosol] + Taurocholic acid 3-sulfate [extracellular]
   Genes: ABCC2 or ABCC3 or ABCG2 or ABCC4
   Evidence: PMID 19131563, 25210150 Closed in the default model.

4013. Taurocholic acid 3-sulfate transport via bicarbonate countertransport
   HCO3- [cytosol] + Taurocholic acid 3-sulfate [extracellular] → HCO3- [extracellular] + Taurocholic acid 3-sulfate [cytosol]
   Genes: SLCO1B3 or SLCO1B1
   Evidence: PMID 19131563 Closed in the default model.

4014. Taurochenodeoxycholic acid 3-sulfate ABC bile acid transporter
   ATP [cytosol] + H2O [cytosol] + Taurochenodeoxycholic acid 3-sulfate [cytosol] → ADP [cytosol] + H+ [cytosol] + Pi [cytosol] + Taurochenodeoxycholic acid 3-sulfate [extracellular]
   Genes: ABCC2 or ABCC3 or ABCG2 or ABCC4
   Evidence: PMID 19131563, 25210150 Closed in the default model.

4015. Taurochenodeoxycholic acid 3-sulfate transport via bicarbonate countertransport
   HCO3- [cytosol] + Taurochenodeoxycholic acid 3-sulfate [extracellular] → HCO3- [extracellular] + Taurochenodeoxycholic acid 3-sulfate [cytosol]
   Genes: SLCO1B3 or SLCO1B1
   Evidence: PMID 19131563 Closed in the default model.

4016. Taurodeoxycholic acid 3-sulfate ABC bile acid transporter
   ATP [cytosol] + H2O [cytosol] + Taurodeoxycholic acid 3-sulfate [cytosol] → ADP [cytosol] + H+ [cytosol] + Pi [cytosol] + Taurodeoxycholic acid 3-sulfate [extracellular]
   Genes: ABCC2 or ABCC3 or ABCG2 or ABCC4
   Evidence: PMID 19131563, 25210150 Closed in the default model.

4017. Taurodeoxycholic acid 3-sulfate transport via bicarbonate countertransport
   HCO3- [cytosol] + Taurodeoxycholic acid 3-sulfate [extracellular] → HCO3- [extracellular] + Taurodeoxycholic acid 3-sulfate [cytosol]
   Genes: SLCO1B3 or SLCO1B1
   Evidence: PMID 19131563 Closed in the default model.

4018. taurohyocholic acid ABC bile acid transporter
   ATP [cytosol] + H2O [cytosol] + Taurohyocholic acid; N-(3alpha,6alpha,7alpha-Trihydroxy-5beta-cholan-24-oyl)taurine [cytosol] → ADP [cytosol] + H+ [cytosol] + Pi [cytosol] + Taurohyocholic acid; N-(3alpha,6alpha,7alpha-Trihydroxy-5beta-cholan-24-oyl)taurine [extracellular]
   Genes: ABCC2 or ABCB11 or ABCC3
   Evidence: PMID 25210150, 26579438 Closed in the default model.

4019. taurohyocholic acid transport via bicarbonate countertransport
   HCO3- [cytosol] + Taurohyocholic acid; N-(3alpha,6alpha,7alpha-Trihydroxy-5beta-cholan-24-oyl)taurine [extracellular] → HCO3- [extracellular] + Taurohyocholic acid; N-(3alpha,6alpha,7alpha-Trihydroxy-5beta-cholan-24-oyl)taurine [cytosol]
   Genes: SLCO1B3 or SLCO1B1 or SLC51A or SLC51B
   Evidence: PMID 25210150, 26579438 Closed in the default model.

4020. taurohyocholic acid transport via sodium cotransport
   2 Na+ [extracellular] + Taurohyocholic acid; N-(3alpha,6alpha,7alpha-Trihydroxy-5beta-cholan-24-oyl)taurine [extracellular] → 2 Na+ [cytosol] + Taurohyocholic acid; N-(3alpha,6alpha,7alpha-Trihydroxy-5beta-cholan-24-oyl)taurine [cytosol]
   Genes: SLC10A1 or SLC10A2
   Evidence: PMID 25210150, 26579438 Closed in the default model.

4021. Tauroursodeoxycholic acid 3-sulfate ABC bile acid transporter
   ATP [cytosol] + H2O [cytosol] + Tauroursodeoxycholic acid 3-sulfate [cytosol] → ADP [cytosol] + H+ [cytosol] + Pi [cytosol] + Tauroursodeoxycholic acid 3-sulfate [extracellular]
   Genes: ABCC2 or ABCC3 or ABCG2 or ABCC4
   Evidence: PMID 19131563, 25210150 Closed in the default model.

4022. Tauroursodeoxycholic acid 3-sulfate transport via bicarbonate countertransport
   HCO3- [cytosol] + Tauroursodeoxycholic acid 3-sulfate [extracellular] → HCO3- [extracellular] + Tauroursodeoxycholic acid 3-sulfate [cytosol]
   Genes: SLCO1B3 or SLCO1B1
   Evidence: PMID 19131563 Closed in the default model.

4023. Ursocholic acid ABC bile acid transporter
   ATP [cytosol] + H2O [cytosol] + Ursocholic acid; 3alpha,7beta,12alpha-Trihydroxy-5beta-cholan-24-oic acid; 3alpha,7beta,12alpha-Trihydroxy-5beta-cholanic acid; 7beta-Hydroxyisocholic acid; 7-Epicholic acid [cytosol] → ADP [cytosol] + H+ [cytosol] + Pi [cytosol] + Ursocholic acid; 3alpha,7beta,12alpha-Trihydroxy-5beta-cholan-24-oic acid; 3alpha,7beta,12alpha-Trihydroxy-5beta-cholanic acid; 7beta-Hydroxyisocholic acid; 7-Epicholic acid [extracellular]
   Genes: ABCC2 or ABCB11 or ABCC3 or ABCC4
   Evidence: PMID 25210150, 26579438, 23506869 Closed in the default model.

4024. Ursocholic acid transport via bicarbonate countertransport
   HCO3- [cytosol] + Ursocholic acid; 3alpha,7beta,12alpha-Trihydroxy-5beta-cholan-24-oic acid; 3alpha,7beta,12alpha-Trihydroxy-5beta-cholanic acid; 7beta-Hydroxyisocholic acid; 7-Epicholic acid [extracellular] → HCO3- [extracellular] + Ursocholic acid; 3alpha,7beta,12alpha-Trihydroxy-5beta-cholan-24-oic acid; 3alpha,7beta,12alpha-Trihydroxy-5beta-cholanic acid; 7beta-Hydroxyisocholic acid; 7-Epicholic acid [cytosol]
   Genes: SLCO1B3 or SLCO1B1 or SLC51A or SLC51B
   Evidence: PMID 25210150, 26579438 Closed in the default model.

4025. Ursocholic acid transport via sodium cotransport
   2 Na+ [extracellular] + Ursocholic acid; 3alpha,7beta,12alpha-Trihydroxy-5beta-cholan-24-oic acid; 3alpha,7beta,12alpha-Trihydroxy-5beta-cholanic acid; 7beta-Hydroxyisocholic acid; 7-Epicholic acid [extracellular] → 2 Na+ [cytosol] + Ursocholic acid; 3alpha,7beta,12alpha-Trihydroxy-5beta-cholan-24-oic acid; 3alpha,7beta,12alpha-Trihydroxy-5beta-cholanic acid; 7beta-Hydroxyisocholic acid; 7-Epicholic acid [cytosol]
   Genes: SLC10A1 or SLC10A2
   Evidence: PMID 25210150, 26579438 Closed in the default model.

4026. MAR10082
   ATP [cytosol] + H2O [cytosol] + omega-muricholic acid [cytosol] → ADP [cytosol] + H+ [cytosol] + Pi [cytosol] + omega-muricholic acid [extracellular]
   Genes: ABCB11 or ABCC3
   Evidence: PMID 17404808, 19498215 Closed in the default model.

4027. MAR10118
   2 Na+ [extracellular] + omega-muricholic acid [extracellular] → 2 Na+ [cytosol] + omega-muricholic acid [cytosol]
   Genes: SLC10A1
   Evidence: PMID 17404808, 19498215 Closed in the default model.

4028. MAR10103
   ATP [cytosol] + H2O [cytosol] + hyocholic acid [cytosol] → ADP [cytosol] + H+ [cytosol] + Pi [cytosol] + hyocholic acid [extracellular]
   Genes: ABCB11 or ABCC3
   Evidence: PMID 17404808, 19498215 Closed in the default model.

4029. MAR10119
   2 Na+ [extracellular] + hyocholic acid [extracellular] → 2 Na+ [cytosol] + hyocholic acid [cytosol]
   Genes: SLC10A1
   Evidence: PMID 17404808, 19498215 Closed in the default model.

4030. MAR10110
   ATP [cytosol] + H2O [cytosol] + dehydrocholic acid [cytosol] → ADP [cytosol] + H+ [cytosol] + Pi [cytosol] + dehydrocholic acid [extracellular]
   Genes: ABCB11 or ABCC3
   Evidence: PMID 17404808, 19498215 Closed in the default model.

4031. MAR10120
   2 Na+ [extracellular] + dehydrocholic acid [extracellular] → 2 Na+ [cytosol] + dehydrocholic acid [cytosol]
   Genes: SLC10A1
   Evidence: PMID 17404808, 19498215 Closed in the default model.

4032. MAR10125
   ATP [cytosol] + H2O [cytosol] + tauro-hyodeoxycholic acid [cytosol] → ADP [cytosol] + H+ [cytosol] + Pi [cytosol] + tauro-hyodeoxycholic acid [extracellular]
   Genes: ABCB11 or ABCC3
   Evidence: PMID 17404808, 19498215 Closed in the default model.

4033. MAR10127
   2 Na+ [extracellular] + tauro-hyodeoxycholic acid [extracellular] → 2 Na+ [cytosol] + tauro-hyodeoxycholic acid [cytosol]
   Genes: SLC10A1
   Evidence: PMID 17404808, 19498215 Closed in the default model.

Boundary reactions, extracellular, both ways: lathosterol.

Subsystem: Transport reactions